# Carbon fixation pathways in prokaryotes - Cutibacterium acnes TypeIA2 P.acn33
KEGG pathway paz00720
Organism: Cutibacterium acnes TypeIA2 P.acn33 (Prokaryotes > Bacteria > Actinomycetota > Cutibacterium)
The steps and any description are KEGG's general ones. This genome's genes are matched to them by orthology.
Class: Metabolism > Energy metabolism

Reductive citrate cycle (Arnon-Buchanan cycle) (module M00173, partly present)
(1) Acetyl-CoA => Pyruvate. 2 Reduced ferredoxin + Acetyl-CoA + CO2 + 2 H+ <=> 2 Oxidized ferredoxin + Pyruvate + CoA (R01196, EC 1.2.7.1, 1.2.7.11). Catalysed by 2-oxoglutarate/2-oxoacid ferredoxin oxidoreductase subunit alpha: TIA2EST2_09250; 2-oxoglutarate/2-oxoacid ferredoxin oxidoreductase subunit beta: TIA2EST2_09255; pyruvate-ferredoxin/flavodoxin oxidoreductase: TIA2EST2_00805. Alternatively: Pyruvate + CoA + Oxidized flavodoxin <=> Acetyl-CoA + CO2 + Reduced flavodoxin (R10866, EC 1.2.8.1). Catalysed by pyruvate-ferredoxin/flavodoxin oxidoreductase: TIA2EST2_00805.
(2) Pyruvate => Phosphoenolpyruvate. ATP + Pyruvate + Orthophosphate <=> AMP + Phosphoenolpyruvate + Diphosphate (R00206, EC 2.7.9.1). Catalysed by pyruvate, orthophosphate dikinase: TIA2EST2_09955.
(3) Phosphoenolpyruvate => Oxaloacetate. Reaction R00345. No gene is listed for this step.
(4) Oxaloacetate => (S)-Malate. (S)-Malate + NAD+ <=> Oxaloacetate + NADH + H+ (R00342, EC 1.1.1.37). Catalysed by malate dehydrogenase: TIA2EST2_08470.
(5) (S)-Malate <=> Fumarate. (S)-Malate <=> Fumarate + H2O (R01082, EC 4.2.1.2). Catalysed by fumarate hydratase, class II: fumC (TIA2EST2_11155).
(6) Fumarate <=> Succinate. Quinone + Succinate <=> Hydroquinone + Fumarate (R02164, EC 1.3.5.1). Catalysed by succinate dehydrogenase flavoprotein subunit: sdhA (TIA2EST2_04650), sdhA (TIA2EST2_07075); succinate dehydrogenase iron-sulfur subunit: TIA2EST2_04655, TIA2EST2_07070; succinate dehydrogenase cytochrome b subunit: TIA2EST2_04645, TIA2EST2_07080.
(7) Succinate => Succinyl-CoA. ATP + Succinate + CoA <=> ADP + Orthophosphate + Succinyl-CoA (R00405, EC 6.2.1.5). Catalysed by succinyl-CoA synthetase alpha subunit: TIA2EST2_08540; succinyl-CoA synthetase beta subunit: sucC (TIA2EST2_08545).
(8) Succinyl-CoA => 2-Oxoglutarate. 2 Reduced ferredoxin + Succinyl-CoA + CO2 + 2 H+ <=> 2 Oxidized ferredoxin + 2-Oxoglutarate + CoA (R01197, EC 1.2.7.11, 1.2.7.3). Catalysed by 2-oxoglutarate/2-oxoacid ferredoxin oxidoreductase subunit alpha: TIA2EST2_09250; 2-oxoglutarate/2-oxoacid ferredoxin oxidoreductase subunit beta: TIA2EST2_09255.
(9) 2-Oxoglutarate => Isocitrate. Isocitrate + NADP+ <=> 2-Oxoglutarate + CO2 + NADPH + H+ (R00267, EC 1.1.1.42). Catalysed by isocitrate dehydrogenase: TIA2EST2_08460.
(10) Isocitrate => cis-Aconitate. Isocitrate <=> cis-Aconitate + H2O (R01900, EC 4.2.1.3). Catalysed by aconitate hydratase: TIA2EST2_05190.
(11) cis-Aconitate => Citrate. Citrate <=> cis-Aconitate + H2O (R01325, EC 4.2.1.3). Catalysed by aconitate hydratase: TIA2EST2_05190.
(12) Citrate => (3S)-Citryl-CoA. Reaction R01322. No gene is listed for this step.
(13) (3S)-Citryl-CoA => Oxaloacetate + Acetyl-CoA. Reaction R00354. No gene is listed for this step.

Further reactions
* (S)-Methylmalonyl-CoA => (R)-Methylmalonyl-CoA. (R)-Methylmalonyl-CoA <=> (S)-Methylmalonyl-CoA (R02765, EC 5.1.99.1). Catalysed by methylmalonyl-CoA/ethylmalonyl-CoA epimerase: TIA2EST2_05395.
* (R)-Methylmalonyl-CoA <=> Succinyl-CoA (R00833, EC 5.4.99.2). Catalysed by methylmalonyl-CoA mutase: TIA2EST2_02920, TIA2EST2_02925.
* 3-Methylfumaryl-CoA => (3S)-Citramalyl-CoA. 3-Methylfumaryl-CoA + H2O <=> (3S)-Citramalyl-CoA (R09282, EC 4.2.1.153). Catalysed by 3-methylfumaryl-CoA hydratase: TIA2EST2_10600.
* Formate + Tetrahydrofolate => 10-Formyltetrahydrofolate. Tetrahydrofolate + Formate + ATP <=> ADP + Orthophosphate + 10-Formyltetrahydrofolate (R00943, EC 6.3.4.3). Catalysed by formate--tetrahydrofolate ligase: TIA2EST2_00225.
* 10-Formyltetrahydrofolate => 5,10-Methenyltetrahydrofolate. 5,10-Methenyltetrahydrofolate + H2O <=> 10-Formyltetrahydrofolate + H+ (R01655, EC 3.5.4.9). Catalysed by methylenetetrahydrofolate dehydrogenase (NADP+) / methenyltetrahydrofolate cyclohydrolase: TIA2EST2_08485.
* 5,10-Methenyltetrahydrofolate => 5,10-Methylenetetrahydrofolate. 5,10-Methylenetetrahydrofolate + NADP+ <=> 5,10-Methenyltetrahydrofolate + NADPH (R01220, EC 1.5.1.5). Catalysed by methylenetetrahydrofolate dehydrogenase (NADP+) / methenyltetrahydrofolate cyclohydrolase: TIA2EST2_08485.
